Path2Models BMID000000140361: Porphyrin and chlorophyll metabolism
Organism: Leptospira interrogans serogroup Icterohaemorrhagiae serovar copenhageni (strain Fiocruz L1-130)
52 reactions and 51 genes.
The model assigns no subsystems; reactions are grouped by the KEGG pathway of their KEGG reaction, so a group may be only a fragment of its pathway. Arrows are two-way because the pipeline did not curate directions.

reaction | equation | compartment | EC | gene rule | PMID
MNXR55622_i: protoheme IX farnesyltransferase | H2O + heme b + Farnesyl diphosphate <-> diphosphate(3-) + ferroheme o | intracellular | 2.5.1.- | cyoE | -
MNXR2936_i: R07412 | ferroheme o <-> heme a | intracellular | - | LIC_RS01075 | -
MNXR48752_i: L-glutamate:tRNA(Glu) ligase (AMP-forming) | ATP + L-glutamate + tRNA(Glu) <-> diphosphate(3-) + AMP + L-glutamyl-tRNA(Glu) | intracellular | 6.1.1.17, 6.1.1.24 | gltX or MetaCyc_GHQI_3336_MONOMER | -
MNXR48203_i: L-glutamate-semialdehyde: NADP+ oxidoreductase(L-glutamyl-tRNA(Glu)-forming) | H(+) + NADPH + L-glutamyl-tRNA(Glu) <-> (S)-4-amino-5-oxopentanoic acid zwitterion + NADP(+) + tRNA(Glu) | intracellular | 1.2.1.70 | LIC_RS18010 or MetaCyc_GHQI_3492_MONOMER | -
MNXR2422_i: (S)-4-Amino-5-oxopentanoate 4,5-aminomutase | 5-aminolevulinate <-> (S)-4-amino-5-oxopentanoic acid zwitterion | intracellular | 5.4.3.8 | hemL or MetaCyc_GHQI_3495_MONOMER | -
MNXR51738_i: magnesium-protoporphyrin-IX 13-monomethyl ester,NADPH:oxygen oxidoreductase (hydroxylating) | H2O + NADP(+) + 131-hydroxy-magnesium-protoporphyrin IX 13-monomethyl ester <-> H(+) + dioxygen + NADPH + magnesium-protoporphyrin IX 13-monomethyl ester | intracellular | 1.14.13.81 | - | -
MNXR51131_i: S-adenosyl-L-methionine:magnesium-protoporphyrin-IX O-methyltransferase | S-adenosyl-L-homocysteine + magnesium-protoporphyrin IX 13-monomethyl ester <-> S-adenosyl-L-methionine + Mg-protoporphyrin | intracellular | 2.1.1.11 | - | -
MNXR1273_i: coproporphyrinogen-III:S-adenosyl-L-methionine oxidoreductase(decarboxylating) | 2 CO(2) + 2 5'-deoxyadenosine + protoporphyrinogen(2-) + 2 L-methionine zwitterion <-> 2 S-adenosyl-L-methionine + coproporphyrinogen III(4-) | intracellular | 1.3.99.22 | hemW or hemN or MetaCyc_GHQI_3499_MONOMER or MetaCyc_GHQI_1410_MONOMER | -
MNXR32574_i: S-adenosyl-L-methionine:uroporphyrin-III C-methyltransferase | H(+) + 2 S-adenosyl-L-homocysteine + dihydrosirohydrochlorin <-> 2 S-adenosyl-L-methionine + uroporphyrinogen III(8-) | intracellular | 2.1.1.107 | cobA | -
MNXR59918_i: S-adenosyl-L-methionine:cobalt-factor-II C20-methyltransferase | H(+) + S-adenosyl-L-homocysteine + cobalt-factor III <-> S-adenosyl-L-methionine + cobalt-sirohydrochlorin | intracellular | 2.1.1.151 | cobI | -
MNXR30917_i: R05809 | S-adenosyl-L-homocysteine + cobalt-precorrin 4 <-> S-adenosyl-L-methionine + cobalt-precorrin 3 | intracellular | 2.1.1.131 | cobJ | -
MNXR30918_i: cobalt-precorrin-4 methyltransferase | H(+) + S-adenosyl-L-homocysteine + cobalt-precorrin 5 <-> S-adenosyl-L-methionine + cobalt-precorrin 4 | intracellular | 2.1.1.133 | cobM | -
MNXR32098_i: S-adenosyl-L-methionine:precorrin-4 C20-methyltransferase | H(+) + precorrin-3A(7-) + S-adenosyl-L-homocysteine <-> S-adenosyl-L-methionine + dihydrosirohydrochlorin | intracellular | 2.1.1.130 | cobI | -
MNXR4114_i: S-adenosyl-L-methionine:precorrin-3B C17-methyltransferase | 2 H(+) + precorrin-4(8-) + S-adenosyl-L-homocysteine <-> precorrin-3B(7-) + S-adenosyl-L-methionine | intracellular | 2.1.1.131 | cobJ | -
MNXR4113_i: S-adenosyl-L-methionine:precorrin-4 C11 methyltransferase | H(+) + precorrin-5(8-) + S-adenosyl-L-homocysteine <-> precorrin-4(8-) + S-adenosyl-L-methionine | intracellular | 2.1.1.133 | cobM or MetaCyc_GHQI_3360_MONOMER | -
MNXR32100_i: S-Adenosyl-L-methionine:1-precorrin-6Y C5,15-methyltransferase (C-12-decarboxylating) | 2 H(+) + CO(2) + precorrin-8X(7-) + 2 S-adenosyl-L-homocysteine <-> 2 S-adenosyl-L-methionine + precorrin-6B | intracellular | 2.1.1.132 | LIC_RS18650 or MetaCyc_GHQI_3614_MONOMER | -
MNXR60511_i: S-adenosyl-L-methionine:cobalt-precorrin-5B (C1)-methyltransferase | 2 H(+) + S-adenosyl-L-homocysteine + cobalt-precorrin-6A <-> S-adenosyl-L-methionine + Cobalt-precorrin 5B | intracellular | 2.1.1.195 | LIC_RS18660 | -
MNXR60510_i: cobalt-precorrin 5A acylhydrolase | H(+) + acetaldehyde + Cobalt-precorrin 5B <-> 2 H(+) + H2O + cobalt-precorrin 5 | intracellular | 3.7.1.12 | LIC_RS18640 | -
MNXR32398_i: S-Adenosyl-L-methionine:uroporphyrin-III C-methyltransferase | H(+) + NADH(2-) + sirohydrochlorin <-> NAD(+) + dihydrosirohydrochlorin | intracellular | 1.3.1.76, 2.1.1.107 | LIC_RS17330 | -
MNXR5288_i: Uroporphyrinogen-III carboxy-lyase | 4 H(+) + uroporphyrinogen III(8-) <-> 4 CO(2) + coproporphyrinogen III(4-) | intracellular | 4.1.1.37 | LIC_RS18040 or MetaCyc_GHQI_3498_MONOMER | -
MNXR1272_i: Coproporphyrinogen:oxygen oxidoreductase(decarboxylating) | 2 H(+) + dioxygen + coproporphyrinogen III(4-) <-> 2 CO(2) + 2 H2O + protoporphyrinogen(2-) | intracellular | 1.3.3.3 | hemN or hemW or MetaCyc_GHQI_3499_MONOMER or MetaCyc_GHQI_1410_MONOMER | -
MNXR5289_i: Uroporphyrinogen I carboxy-lyase | 4 H(+) + uroporphyrinogen I <-> 4 CO(2) + coproporphyrinogen I | intracellular | 4.1.1.37 | LIC_RS18040 or MetaCyc_GHQI_3498_MONOMER | -
MNXR56673_i: protoporphyrinogen-IX:oxygen oxidoreductase | 3 hydrogen peroxide + Protoporphyrin <-> protoporphyrinogen(2-) + 3 dioxygen | intracellular | 1.3.3.4 | hemG or MetaCyc_GHQI_3501_MONOMER or MetaCyc_GHQI_265_MONOMER | -
MNXR59514_i: Hemoglobin:oxygen oxidoreductase (alpha-methylene-oxydizing, hydroxylating) | Fe(3+) + 3 H2O + carbon monoxide(1+) + biliverdin(2-) + FAD + globin <-> FADH2 + 3 dioxygen + hemoglobin | intracellular | 1.14.99.3 | LIC_RS18750 | -
MNXR37660_i: magnesium-protoporphyrin-IX 13-monomethyl ester,NADPH:oxygen oxidoreductase (hydroxylating) | 2 H2O + NADP(+) + 131-oxo-magnesium-protoporphyrin IX 13-monomethyl ester <-> H(+) + dioxygen + NADPH + 131-hydroxy-magnesium-protoporphyrin IX 13-monomethyl ester | intracellular | 1.14.13.81 | - | -
MNXR37661_i: magnesium-protoporphyrin-IX 13-monomethyl ester,NADPH:oxygen oxidoreductase (hydroxylating) | 2 H2O + NADP(+) + divinyl protochlorophyllide a <-> H(+) + dioxygen + NADPH + 131-oxo-magnesium-protoporphyrin IX 13-monomethyl ester | intracellular | 1.14.13.81 | - | -
MNXR61165_i: protoporphyrinogen IX:menaquinone oxidoreductase | Protoporphyrin + 3 Menaquinol <-> protoporphyrinogen(2-) + 3 Menaquinone | intracellular | 1.3.5.3 | hemG | -
MNXR55730_i: Magnesium-protoporphyrin IX chelatase | H2O + ATP + Mg(2+) + Protoporphyrin <-> 3 H(+) + ADP + phosphate + Mg-protoporphyrin | intracellular | 6.6.1.1 | MetaCyc_GHQI_1563_MONOMER | -
MNXR38018_i: Chlorophyllide-a:NADP+ 7,8-oxidoreductase | H(+) + NADPH + monovinyl protochlorophyllide a <-> NADP(+) + chlorophyllide a | intracellular | 1.3.1.33 | - | -
MNXR60060_i: ATP-dependent ferredoxin:protochlorophyllide-a 7,8-oxidoreductase | reduced ferredoxin + 2 ATP + chlorophyllide a <-> oxidized ferredoxin + 2 ADP + 2 phosphate + monovinyl protochlorophyllide a | intracellular | 1.3.7.7 | - | -
MNXR38021_i: chlorophyllide-a:NADP+ oxidoreductase | H(+) + NADPH + divinyl protochlorophyllide a <-> NADP(+) + monovinyl protochlorophyllide a | intracellular | 1.3.1.33, 1.3.1.75 | - | -
MNXR356_i: R05222 | H(+) + GTP + adenosylcobinamide phosphate(1-) <-> diphosphate(3-) + adenosylcobinamide-GDP | intracellular | 2.7.7.62 | cobU | -
MNXR496_i: R05223 | H(+) + GMP(3-) + adenosylcobalamin <-> adenosylcobinamide-GDP + alpha-ribazole | intracellular | 2.7.8.26 | LIC_RS17275 or MetaCyc_GHQI_3348_MONOMER | -
MNXR4671_i: R04594 | alpha-ribazole + phosphate <-> alpha-ribazole 5'-phosphate(2-) + H2O | intracellular | 3.1.3.73 | cobC or MetaCyc_GHQI_3349_MONOMER | -
MNXR3837_i: Nicotinate-nucleotide:dimethylbenzimidazole phospho-D-ribosyltransferase | H(+) + alpha-ribazole 5'-phosphate(2-) + nicotinate <-> 5,6-dimethylbenzimidazole + nicotinate beta-D-ribonucleotide | intracellular | 2.4.2.21 | cobT or MetaCyc_GHQI_3347_MONOMER | -
MNXR55401_i: protoheme ferro-lyase (protoporphyrin-forming) | 2 H(+) + heme b <-> Fe(2+) + Protoporphyrin | intracellular | 4.99.1.1 | hemH or MetaCyc_GHQI_3502_MONOMER | -
MNXR55914_i: S-Adenosyl-L-methionine:uroporphyrin-III C-methyltransferase | H(+) + 2 H(+) + siroheme <-> Fe(2+) + sirohydrochlorin | intracellular | 4.99.1.4 | LIC_RS17330 or MetaCyc_GHQI_3359_MONOMER | -
MNXR2980_i: porphobilinogen:(4-[2-carboxyethyl]-3-[carboxymethyl]pyrrol-2-yl)methyltransferase (hydrolysing) | H2O + 4 porphobilinogen(1-) <-> 4 NH4(+) + preuroporphyrinogen(8-) | intracellular | 2.5.1.61, 4.2.1.24, 4.3.1.8 | LIC_RS18015 | -
MNXR4380_i: 5-aminolevulinate hydro-lyase (adding 5-aminolevulinate and cyclizing; porphobilinogen-forming) | H(+) + 2 H2O + porphobilinogen(1-) <-> 2 5-aminolevulinate | intracellular | 4.2.1.24 | hemB or MetaCyc_GHQI_3494_MONOMER | -
MNXR32101_i: Precorrin 8X 11,12-methylmutase | H(+) + precorrin-8X(7-) <-> hydrogenobyrinate | intracellular | 5.4.1.2 | cbiC or MetaCyc_GHQI_3615_MONOMER | -
MNXR36169_i: R05224 | 2 H2O + 2 ATP + 2 L-glutamine zwitterion + hydrogenobyrinate <-> 2 H(+) + 2 ADP + 2 L-glutamate + 2 phosphate + hydrogenobyrinate a,c-diamide | intracellular | 6.3.5.9 | LIC_RS18620 or MetaCyc_GHQI_3608_MONOMER | -
MNXR36227_i: cobyrinate:L-glutamine amido-ligase (ADP-forming) | 2 H(+) + 2 ADP + 2 L-glutamate + 2 phosphate + cob(II)yrinic acid a,c diamide(4-) <-> cob(II)yrinate(6-) + 2 H2O + 2 ATP + 2 L-glutamine zwitterion | intracellular | 6.3.5.11 | LIC_RS18620 | -
MNXR55166_i: R05814 | cob(II)yrinate(6-) <-> cobalt-precorrin-8X | intracellular | 5.4.1.2 | cbiC | -
MNXR36170_i: R05225 | 4 H(+) + 4 ADP + adenosylcobyrate + 4 L-glutamate + 4 phosphate <-> adenosylcob(III)yrinate a,c-diamide + 4 H2O + 4 ATP + 4 L-glutamine zwitterion | intracellular | 6.3.5.10 | MetaCyc_GHQI_3605_MONOMER | -
MNXR55175_i: ATP:cob(I)yrinic acid-a,c-diamide Cobeta-adenosyltransferase | H(+) + ATP + Cob(I)yrinate a,c diamide <-> adenosylcob(III)yrinate a,c-diamide + triphosphate(4-) | intracellular | 2.5.1.17 | cobO | -
MNXR1053_i: ATP:cobinamide Cobeta-adenosyltransferase | H(+) + cob(I)inamide + ATP <-> triphosphate(4-) + adenosylcobinamide | intracellular | 2.5.1.17 | cobO | -
MNXR495_i: R05221 | H(+) + ADP + adenosylcobinamide phosphate(1-) <-> ATP + adenosylcobinamide | intracellular | 2.7.1.156 | cobU or MetaCyc_GHQI_3606_MONOMER | -
MNXR60183_i: R06558 | H(+) + GTP + adenosylcobinamide <-> H(+) + GDP(2-) + adenosylcobinamide phosphate(1-) | intracellular | 2.7.1.156 | cobU | -
MNXR469_i: adenosylcobyric acid:(R)-1-aminopropan-2-yl phosphate ligase | H(+) + ADP + adenosylcobinamide phosphate(1-) + phosphate <-> (R)-1-ammoniopropan-2-yl phosphate(1-) + ATP + adenosylcobyrate | intracellular | 6.3.1.10 | cbiB or MetaCyc_GHQI_3604_MONOMER | -
MNXR468_i: adenosylcobyric acid:(R)-1-aminopropan-2-ol ligase (ADP-forming) | H(+) + adenosylcobinamide + ADP + phosphate <-> (2R)-2-hydroxypropylammonium + ATP + adenosylcobyrate | intracellular | 6.3.1.10 | cbiB | -
MNXR494_i: adenosylcobinamide amidohydrolase | H2O + adenosylcobinamide <-> (2R)-2-hydroxypropylammonium + adenosylcobyrate | intracellular | 3.5.1.90 | cbiB | -
MNXR55153_i: hydrogenobyrinic-acid-a,c-diamide:cobalt cobalt-ligase (ADP-forming) | H2O + ATP + Co(2+) + hydrogenobyrinate a,c-diamide <-> 3 H(+) + ADP + phosphate + cob(II)yrinic acid a,c diamide(4-) | intracellular | 6.6.1.2 | - | -

Genes: hemW, hemN, MetaCyc_GHQI_3499_MONOMER, MetaCyc_GHQI_1410_MONOMER, cyoE, hemH, MetaCyc_GHQI_3502_MONOMER, hemG, MetaCyc_GHQI_3501_MONOMER, MetaCyc_GHQI_265_MONOMER, LIC_RS18040, MetaCyc_GHQI_3498_MONOMER, cobA, LIC_RS18015, hemB, MetaCyc_GHQI_3494_MONOMER, hemL, MetaCyc_GHQI_3495_MONOMER, LIC_RS18010, MetaCyc_GHQI_3492_MONOMER, gltX, MetaCyc_GHQI_3336_MONOMER, LIC_RS17330, MetaCyc_GHQI_3359_MONOMER, cobI, cobJ, cobM, MetaCyc_GHQI_3360_MONOMER, cbiC, MetaCyc_GHQI_3615_MONOMER, LIC_RS18620, MetaCyc_GHQI_3608_MONOMER, cobO, cobU, MetaCyc_GHQI_3606_MONOMER, LIC_RS17275, MetaCyc_GHQI_3348_MONOMER, cobC, MetaCyc_GHQI_3349_MONOMER, cobT, MetaCyc_GHQI_3347_MONOMER, LIC_RS01075, cbiB, MetaCyc_GHQI_3604_MONOMER, LIC_RS18650, MetaCyc_GHQI_3614_MONOMER, LIC_RS18640, LIC_RS18660, LIC_RS18750, MetaCyc_GHQI_1563_MONOMER, MetaCyc_GHQI_3605_MONOMER